# Xylene degradation - Listeria monocytogenes WSLC1042 (serotype 4b)
KEGG pathway lmox00622
Organism: Listeria monocytogenes WSLC1042 (serotype 4b) (Prokaryotes > Bacteria > Bacilli > Listeria)
Projected from a reference pathway through KEGG orthologs, so not all of it need apply to this organism.
Class: Metabolism > Xenobiotics biodegradation and metabolism

Reactions:
  4-Methylcatechol => 2-Hydroxy-5-methyl-cis,cis-muconic semialdehyde. 4-Methylcatechol + Oxygen <=> 2-Hydroxy-5-methyl-cis,cis-muconic semialdehyde (R05295, EC 1.13.11.2). Catalysed by catechol 2,3-dioxygenase: AX24_00535.
  2-Hydroxy-5-methyl-cis,cis-muconate <=> 2-Oxo-5-methyl-cis-muconate (R05389, EC 5.3.2.6). Catalysed by 4-oxalocrotonate tautomerase: AX24_10780.
  2,3-Dihydroxytoluene => 2-Hydroxy-6-keto-2,4-heptadienoate. 2,3-Dihydroxytoluene + Oxygen <=> 2-Hydroxy-6-keto-2,4-heptadienoate (R04089, EC 1.13.11.2). Catalysed by catechol 2,3-dioxygenase: AX24_00535.

Compounds on the reference map, across all species:
Pyruvate; Acetyl-CoA; Acetaldehyde; Propanoyl-CoA; Propanal; 2-Hydroxy-2,4-pentadienoate; Toluate; 2,3-Dihydroxytoluene; 4-Hydroxy-2-oxopentanoate; 2-Hydroxy-6-keto-2,4-heptadienoate; p-Cymene; p-Cumic alcohol; 4-Isopropylbenzaldehyde; p-Cumate; cis-2,3-Dihydroxy-2,3-dihydro-p-cumate; 2,3-Dihydroxy-p-cumate; 2-Hydroxy-3-carboxy-6-oxo-7-methylocta-2,4-dienoate; 2-Hydroxy-6-oxo-7-methylocta-2,4-dienoate; 1,6-Dihydroxy-5-methylcyclohexa-2,4-dienecarboxylate; cis-1,2-Dihydroxy-4-methylcyclohexa-3,5-diene-1-carboxylate; 4-Methylcatechol; 1,2-Dihydroxy-6-methylcyclohexa-3,5-dienecarboxylate; p-Xylene; 4-Methylbenzyl alcohol; p-Tolualdehyde; 2-Hydroxy-5-methyl-cis,cis-muconic semialdehyde; 4-Hydroxy-2-oxohexanoic acid; m-Xylene; 3-Methylbenzaldehyde; m-Methylbenzoate; o-Xylene; 2-Methylbenzyl alcohol; 2-Methylbenzaldehyde; o-Toluate; 3-Methylbenzyl alcohol; 2-Hydroxy-5-methyl-cis,cis-muconate; 2-Oxo-5-methyl-cis-muconate; 2-Hydroxy-cis-hex-2,4-dienoate

Related pathways:
  Glycolysis / Gluconeogenesis; Citrate cycle (TCA cycle); Propanoate metabolism
